One subsystem of 1177117.3 (emmamglass/ProbioticsAndWomensHealth), a genome-scale metabolic model of Vreelandella stevensii S18214: 17 reactions and 33 genes.
The model file names no subsystems; reactions are grouped by the subsystem or pathway that their identifiers have in BiGG, VMH, KEGG or MetaCyc, so a group may be only a fragment of its pathway.
The model names genes by KEGG entries, such as hhh:CLM76_13115. These are probably homologs, not this organism's own genes.

reaction | equation | compartment | EC | gene rule | PMID
3-Hydroxyadipyl-Coa Dehydrogenase | (3S)-3-Hydroxyadipyl-CoA + NAD <-> 3-Oxoadipyl-CoA + NADH + H+ | cytosol | 1.1.1.157, 1.1.1.35 | hhh:CLM76_13115 or hhh:CLM76_14890 or hmd:CTT34_04885 | -
Succinyl-CoA:acetyl-CoA C-acyltransferase | Acetyl-CoA + Succinyl-CoA <-> 3-Oxoadipyl-CoA + CoA | cytosol | 2.3.1.-, 2.3.1.16, 2.3.1.174 | hmd:CTT34_17650 or hhh:CLM76_13120 | -
2,3-Dehydroadipyl-Coa Hydratase | (3S)-3-Hydroxyadipyl-CoA <-> 5-Carboxy-2-pentenoyl-CoA + H2O | cytosol | 4.2.1.17 | hhh:CLM76_13115 or dex:HWD60_13890 or pspg:AK823_06965 | -
3-oxo-5,6-dehydrosuberyl-CoA thiolase | (5Z)-7-carboxy-3-oxohept-5-enoyl-CoA + CoA <-> Acetyl-CoA + 5-Carboxy-2-pentenoyl-CoA | cytosol | 2.3.1.16 | hhh:CLM76_14930 or dov:DSCO28_45140 | -
Phenylpropanoate:NAD+ delta2-oxidoreductase | (E)-Cinnamate + NADH + H+ <-> Phenylpropanoate + NAD | cytosol | 1.3.1.31 | cdrk:B9W14_03570 | -
Phenylalanine Transaminase | Phenylpyruvate + L-Glutamate <-> L-Phenylalanine + 2-Oxoglutarate | cytosol | 2.6.1.1, 2.6.1.5, 2.6.1.57 | hxa:Halxa_2643 or hhh:CLM76_02980 or hhh:CLM76_14265 or hhh:CLM76_09585 | -
L-Phenylalanine:Oxygen Oxidoreductase (Decarboxylating) | O2 + L-Phenylalanine -> H2O + CO2 + 2-Phenylacetamide | cytosol | 1.11.1.21, 1.11.1.7, 1.13.12.9 | hhh:CLM76_07320 | -
2-phenylacetamide amidohydrolase | 2-Phenylacetamide + H2O + H+ <-> PACT + NH3 | cytosol | 3.5.1.4 | lha:LHA_1620 or hhh:CLM76_17490 or lagg:B0E33_10030 or vei:Veis_0353 or mvq:MYVA_1393 | -
Phenylacetate-Coa Ligase | ATP + CoA + PACT -> PPi + AMP + 2 H+ + Phenylacetyl-CoA | cytosol | 6.2.1.30 | dwd:DSCW_47150 or ifl:C1H71_17170 or dov:DSCO28_35770 or dalk:DSCA_28400 | -
Phenylacetyl-Coa:Oxygen Oxidoreductase (1,2-Epoxidizing) | Phenylacetyl-CoA + NADPH + O2 + H+ -> 2-(1,2-Epoxy-1,2-dihydrophenyl)acetyl-CoA + H2O + NADP | cytosol | 1.14.13.149 | mlu:Mlut_20180 | -
R09840 | H2O + Phenylacetyl-CoA -> 2-phenylacetate + CoA + H+ | cytosol | 3.1.2.- | dmg:GY50_0816 or hta:BVU17_15240 | -
phenylacetyl-CoA:quinone oxidoreductase | H2O + 2 Chinone + Phenylacetyl-CoA <-> Phenylglyoxylyl-CoA + 2 Quinol | cytosol | 1.17.5.1 | shd:SUTH_01621 | -
phenylglyoxylyl-CoA hydrolase | H2O + Phenylglyoxylyl-CoA -> CoA + H+ + Benzoylformate | cytosol | 3.1.2.25 | shd:SUTH_01621 | -
2-(1,2-Epoxy-1,2-Dihydrophenyl)Acetyl-Coa Isomerase | 2-Oxepin-2(3H)-ylideneacetyl-CoA -> 2-(1,2-Epoxy-1,2-dihydrophenyl)acetyl-CoA | cytosol | 5.3.3.18 | hhh:CLM76_14930 or dov:DSCO28_45140 | -
4-Hydroxy-2-Oxopentanoate Pyruvate-Lyase (Acetaldehyde-Forming) | Pyruvate + Acetaldehyde <-> 4-Hydroxy-2-oxovalerate | cytosol | 4.1.3.39 | hsi:BOX17_14730 | -
Caffeoyl-CoA O-methyltransferase | Caffeoyl-CoA + S-Adenosyl-L-methionine <-> Feruloyl-CoA + S-Adenosyl-homocysteine + H+ | cytosol | 2.1.1.104 | kit:CFP65_2063 | -
N-Benzoylglycine amidohydrolase | Hippurate + H2O <-> Glycine + Benzoate | cytosol | 3.5.1.32 | acra:BSY15_969 or sply:Q5A_016940 or ppul:RO07_24840 | -

Genes: lha:LHA_1620, hhh:CLM76_17490, lagg:B0E33_10030, vei:Veis_0353, mvq:MYVA_1393, hhh:CLM76_13115, hhh:CLM76_14890, hmd:CTT34_04885, dex:HWD60_13890, pspg:AK823_06965, mlu:Mlut_20180, dwd:DSCW_47150, ifl:C1H71_17170, dov:DSCO28_35770, dalk:DSCA_28400, cdrk:B9W14_03570, hxa:Halxa_2643, hhh:CLM76_02980, hhh:CLM76_14265, hhh:CLM76_09585, hmd:CTT34_17650, hhh:CLM76_13120, hhh:CLM76_14930, dov:DSCO28_45140, hsi:BOX17_14730, dmg:GY50_0816, hta:BVU17_15240, kit:CFP65_2063, acra:BSY15_969, sply:Q5A_016940, ppul:RO07_24840, shd:SUTH_01621, hhh:CLM76_07320

Subsystem: Phenylalanine metabolism